Nucleotide metabolism - Pseudomonas khavaziana
KEGG pathway pkv01232
Organism: Pseudomonas khavaziana (Prokaryotes > Bacteria > other Gammaproteobacteria > Pseudomonas)
Genes are placed on KEGG's reference pathway by orthology. The organism may not use every step.
Only part of this genome's gene assignments is listed here.
Class: Pathway map

[Guanine ribonucleotide biosynthesis, IMP => GDP,GTP (module M00050, complete in this genome)]
1) IMP => Xanthosine 5'-phosphate. IMP + NAD+ + H2O <=> Xanthosine 5'-phosphate + NADH + H+ (R01130, EC 1.1.1.205). Catalysed by IMP dehydrogenase: guaB (QYQ93_23850).
2) Xanthosine 5'-phosphate => GMP. ATP + Xanthosine 5'-phosphate + Ammonia <=> AMP + Diphosphate + GMP (R01230, EC 6.3.5.2). Catalysed by GMP synthase (glutamine-hydrolysing): guaA (QYQ93_23845). Alternatively: ATP + Xanthosine 5'-phosphate + L-Glutamine + H2O <=> AMP + Diphosphate + GMP + L-Glutamate (R01231, EC 6.3.5.2). Catalysed by GMP synthase (glutamine-hydrolysing): guaA.
3) GMP <=> GDP. ATP + GMP <=> ADP + GDP (R00332, EC 2.7.4.8). Catalysed by guanylate kinase: gmk (QYQ93_00155).
4) GDP <=> GTP. ATP + GDP <=> ADP + GTP (R00330, EC 2.7.4.6). Catalysed by nucleoside-diphosphate kinase: ndk (QYQ93_23945).

[Pyrimidine deoxyribonucleotide biosynthesis, UDP => dTTP (module M00938, complete in this genome)]
1) UDP <=> dUDP. Reaction R02018.
2) dUDP <=> dUTP. ATP + dUDP <=> ADP + dUTP (R02331, EC 2.7.4.6). Catalysed by nucleoside-diphosphate kinase: ndk.
3) dUTP => dUMP. dUTP + H2O <=> dUMP + Diphosphate (R02100, EC 3.6.1.23). Catalysed by dUTP diphosphatase: dut (QYQ93_00115).
4) dUMP => dTMP. Reaction R02101 or R06613.
5) dTMP => dTDP. ATP + dTMP <=> ADP + dTDP (R02094, EC 2.7.4.9). Catalysed by dTMP kinase: QYQ93_06155.
6) dTDP <=> dTTP. ATP + dTDP <=> ADP + dTTP (R02093, EC 2.7.4.6). Catalysed by nucleoside-diphosphate kinase: ndk.

[Adenine ribonucleotide biosynthesis, IMP => ADP,ATP (module M00049, complete in this genome)]
1) IMP => N6-(1,2-Dicarboxyethyl)-AMP. Reaction R01135.
2) N6-(1,2-Dicarboxyethyl)-AMP => AMP. N6-(1,2-Dicarboxyethyl)-AMP <=> Fumarate + AMP (R01083, EC 4.3.2.2). Catalysed by adenylosuccinate lyase: purB (QYQ93_17700).
3) AMP <=> ADP. ATP + AMP <=> 2 ADP (R00127, EC 2.7.4.3). Catalysed by adenylate kinase: adk (QYQ93_07160).
4) ADP <=> ATP. ATP + NDP <=> ADP + Nucleoside triphosphate (R00331, EC 2.7.4.6). Catalysed by nucleoside-diphosphate kinase: ndk.

[Deoxyribonucleotide biosynthesis, ADP/GDP/CDP/UDP => dATP/dGTP/dCTP/dUTP (module M00053, partly present)]
1) ADP => dADP. Reaction R02017.
2) dADP <=> dATP. ATP + dADP <=> ADP + dATP (R01137, EC 2.7.4.6). Catalysed by nucleoside-diphosphate kinase: ndk.
3) New starting compound: GDP => dGDP. Reaction R02019.
4) dGDP <=> dGTP. ATP + dGDP <=> ADP + dGTP (R01857, EC 2.7.4.6). Catalysed by nucleoside-diphosphate kinase: ndk.
5) New starting compound: CDP => dCDP. Reaction R02024.
6) dCDP <=> dCTP. ATP + dCDP <=> ADP + dCTP (R02326, EC 2.7.4.6). Catalysed by nucleoside-diphosphate kinase: ndk.
7) New starting compound: UDP <=> dUDP. Reaction R02018.
8) dUDP <=> dUTP. Reaction R02331 (ndk), as in step 2 of module M00938.

[Pyrimidine ribonucleotide biosynthesis, UMP => UDP/UTP,CDP/CTP (module M00052, partly present)]
1) UMP <=> UDP. ATP + UMP <=> ADP + UDP (R00158, EC 2.7.4.22). Catalysed by uridylate kinase: pyrH (QYQ93_07315).
2) UDP <=> UTP. ATP + UDP <=> ADP + UTP (R00156, EC 2.7.4.6). Catalysed by nucleoside-diphosphate kinase: ndk.
3) UTP => CTP. Reaction R00571 or R00573.
4) CTP <=> CDP. ATP + CDP <=> ADP + CTP (R00570, EC 2.7.4.6). Catalysed by nucleoside-diphosphate kinase: ndk.

[Further reactions]
- IMP => Inosine. IMP + H2O <=> Inosine + Orthophosphate (R01126, EC 3.1.3.5, 3.1.3.-). Catalysed by 5'/3'-nucleotidase: surE (QYQ93_07450); GMP/IMP 5'-nucleotidase: yrfG (QYQ93_02335).
- AMP => Adenosine. AMP + H2O <=> Adenosine + Orthophosphate (R00183, EC 3.1.3.5). Catalysed by 5'/3'-nucleotidase: surE.
- GMP => Guanosine. GMP + H2O <=> Guanosine + Orthophosphate (R01227, EC 3.1.3.5, 3.1.3.-). Catalysed by 5'/3'-nucleotidase: surE; GMP/IMP 5'-nucleotidase: yrfG.
- AMP => Adenine. AMP + H2O <=> Adenine + D-Ribose 5-phosphate (R00182, EC 3.2.2.4). Catalysed by AMP nucleosidase: amn (QYQ93_25550); pyrimidine/purine-5'-nucleotide nucleosidase: ppnN (QYQ93_08960).
- dGMP => Deoxyguanosine. dGMP + H2O <=> Deoxyguanosine + Orthophosphate (R01968, EC 3.1.3.5). Catalysed by 5'/3'-nucleotidase: surE.
- Guanine => GMP. GMP + Diphosphate <=> Guanine + 5-Phospho-alpha-D-ribose 1-diphosphate (R01229, EC 2.4.2.22). Catalysed by xanthine phosphoribosyltransferase: QYQ93_00010.
- dGMP <=> dGDP. ATP + dGMP <=> ADP + dGDP (R02090, EC 2.7.4.8). Catalysed by guanylate kinase: gmk.
- CMP => Cytosine. CMP + H2O <=> Cytosine + D-Ribose 5-phosphate (R00510, EC 3.2.2.10). Catalysed by pyrimidine/purine-5'-nucleotide nucleosidase: ppnN.
- Cytosine => Uracil. Cytosine + H2O <=> Uracil + Ammonia (R00974, EC 3.5.4.1). Catalysed by cytosine/creatinine deaminase: codA (QYQ93_10665).
- Uracil => UMP. UMP + Diphosphate <=> Uracil + 5-Phospho-alpha-D-ribose 1-diphosphate (R00966, EC 2.4.2.9). Catalysed by uracil phosphoribosyltransferase: upp (QYQ93_05455); pyrimidine operon attenuation protein / uracil phosphoribosyltransferase: pyrR (QYQ93_27445).
- UMP => Uridine. UMP + H2O <=> Uridine + Orthophosphate (R00963, EC 3.1.3.5). Catalysed by 5'/3'-nucleotidase: surE.
- UMP => Uracil. UMP + H2O <=> Uracil + D-Ribose 5-phosphate (R12955, EC 3.2.2.10). Catalysed by pyrimidine/purine-5'-nucleotide nucleosidase: ppnN.
- CMP => Cytidine. CMP + H2O <=> Cytidine + Orthophosphate (R00511, EC 3.1.3.5). Catalysed by 5'/3'-nucleotidase: surE.
- CMP <=> CDP. ATP + CMP <=> ADP + CDP (R00512, EC 2.7.4.25). Catalysed by CMP/dCMP kinase: cmk (QYQ93_09100).
- dUMP => dUDP. ATP + dUMP <=> ADP + dUDP (R02098, EC 2.7.4.9). Catalysed by dTMP kinase: QYQ93_06155.
- dUMP => Deoxyuridine. dUMP + H2O <=> Deoxyuridine + Orthophosphate (R02102, EC 3.1.3.5). Catalysed by 5'/3'-nucleotidase: surE.
- dCMP => Deoxycytidine. dCMP + H2O <=> Deoxycytidine + Orthophosphate (R01664, EC 3.1.3.5). Catalysed by 5'/3'-nucleotidase: surE.
- dCMP <=> dCDP. ATP + dCMP <=> ADP + dCDP (R01665, EC 2.7.4.25). Catalysed by CMP/dCMP kinase: cmk.
- dCTP => dUTP. dCTP + H2O <=> dUTP + Ammonia (R02325, EC 3.5.4.13). Catalysed by dCTP deaminase: dcd (QYQ93_07475).
- dTMP => Thymidine. dTMP + H2O <=> Thymidine + Orthophosphate (R01569, EC 3.1.3.5). Catalysed by 5'/3'-nucleotidase: surE.
- dTMP => Thymine. dTMP + H2O <=> Thymine + 2-Deoxy-D-ribose 1-phosphate (R12956, EC 3.2.2.10). Catalysed by pyrimidine/purine-5'-nucleotide nucleosidase: ppnN.
- dTTP => dTMP. dTTP + H2O <=> dTMP + Diphosphate (R11323, EC 3.6.1.9). Catalysed by nucleoside triphosphate diphosphatase: mazG (QYQ93_20980).
- Xanthine => Xanthosine 5'-phosphate. Xanthosine 5'-phosphate + Diphosphate <=> Xanthine + 5-Phospho-alpha-D-ribose 1-diphosphate (R02142, EC 2.4.2.22). Catalysed by xanthine phosphoribosyltransferase: QYQ93_00010.
- Xanthosine 5'-phosphate => Xanthosine. Xanthosine 5'-phosphate + H2O <=> Xanthosine + Orthophosphate (R02719, EC 3.1.3.5). Catalysed by 5'/3'-nucleotidase: surE.
- ATP => AMP. ATP + H2O <=> AMP + Diphosphate (R00087, EC 3.6.1.9). Catalysed by nucleoside triphosphate diphosphatase: mazG.
- GTP => GMP. GTP + H2O <=> GMP + Diphosphate (R00426, EC 3.6.1.9). Catalysed by nucleoside triphosphate diphosphatase: mazG.
- UTP => UMP. UTP + H2O <=> UMP + Diphosphate (R00662, EC 3.6.1.9). Catalysed by nucleoside triphosphate diphosphatase: mazG.
- CTP => CMP. CTP + H2O <=> CMP + Diphosphate (R00515, EC 3.6.1.9). Catalysed by nucleoside triphosphate diphosphatase: mazG.
- XTP => Xanthosine 5'-phosphate. XTP + H2O <=> Xanthosine 5'-phosphate + Diphosphate (R02720, EC 3.6.1.66). Catalysed by XTP/dITP diphosphohydrolase: rdgB (QYQ93_27505).
- dIDP <=> dITP. ATP + dIDP <=> ADP + dITP (R03530, EC 2.7.4.6). Catalysed by nucleoside-diphosphate kinase: ndk.
- dITP => 2'-Deoxyinosine 5'-phosphate. dITP + H2O <=> 2'-Deoxyinosine 5'-phosphate + Diphosphate (R03531, EC 3.6.1.66). Catalysed by XTP/dITP diphosphohydrolase: rdgB.
- 2'-Deoxyinosine 5'-phosphate => Deoxyinosine. 2'-Deoxyinosine 5'-phosphate + H2O <=> Deoxyinosine + Orthophosphate (R12958, EC 3.1.3.5). Catalysed by 5'/3'-nucleotidase: surE.
- IDP <=> ITP. ATP + IDP <=> ADP + ITP (R00722, EC 2.7.4.6). Catalysed by nucleoside-diphosphate kinase: ndk.
- dAMP <=> dADP. ATP + dAMP <=> ADP + dADP (R01547, EC 2.7.4.3). Catalysed by adenylate kinase: adk.
- dAMP => Deoxyadenosine. dAMP + H2O <=> Deoxyadenosine + Orthophosphate (R02088, EC 3.1.3.5). Catalysed by 5'/3'-nucleotidase: surE.

[Modules complete in this genome]
- Adenine ribonucleotide biosynthesis, IMP => ADP,ATP (M00049)
- Guanine ribonucleotide biosynthesis, IMP => GDP,GTP (M00050)
- Pyrimidine deoxyribonucleotide biosynthesis, UDP => dTTP (M00938)
